MegaModel for ASV00336;seqs=68229;samples=314 from 1 members (ModelSEED/MicrobiomeNotebooks): Reactions with no subsystem
Organism: Blautia hydrogenotrophica DSM 10507
9 reactions and 28 genes.

- 2-Carboxy-2,5-dihydro-5-oxofuran-2-acetate + H+ -> 5-Oxo-4,5-dihydrofuran-2-acetate + CO2 in the cytosol. 4-carboxymuconolactone decarboxylase (EC 4.1.1.44), encoded by 476272.5.peg.1832.
- D-erythro-3-Methylmalate + NAD+ -> 2-Oxobutanoate + CO2 + NADH in the cytosol. (2R,3S)-3-methylmalate:NAD+ oxidoreductase, encoded by 476272.5.499.peg.
- CO2 + Reduced ferredoxin + Succinyl-CoA <-> 2-Oxoglutarate + CoA + Oxidized ferredoxin + H+ in the cytosol. 2-oxoglutarate synthase (rev) (EC 1.2.7.3), encoded by 476272.5.1920_14.peg or 476272.5.1921_15.peg or 476272.5.1922_17.peg or 476272.5.1925_16.peg or 476272.5.2075_14.peg or 476272.5.2077_17.peg or 476272.5.2506_14.peg or 476272.5.2507_15.peg or 476272.5.2508_17.peg or 476272.5.2668_14.peg or 476272.5.2669_15.peg or 476272.5.2670_17.peg or 476272.5.2704_16.peg or 476272.5.2730_14.peg or 476272.5.2731_15.peg or 476272.5.2732_17.peg or 476272.5.312_14.peg or 476272.5.313_16.peg.
- Glycerol 3-phosphate + Stearoyl-CoA (n-C18:0CoA) -> 1-octadecanoyl-sn-glycerol 3-phosphate + CoA in the cytosol. Stearoyl-glycerol-3-phosphate O-acyltransferase, encoded by 476272.5.peg.785 and 476272.5.peg.820.
- ATP + D-glycerate -> 3-Phospho-D-glycerate + ADP + H+ in the cytosol. ATP:(R)-Glycerate 3-Phosphotransferase Ec:2.7.1.31, encoded by 476272.5.peg.1363 or 476272.5.peg.859.
- Formamidopyrimidine nucleoside triphosphate + H2O -> 2,5-Diaminopyrimidine nucleoside triphosphate + Formate + H+ in the cytosol. Formamidopyrimidine Nucleoside Triphosphate 7, 8-8, 9-Dihydrolase (EC 3.5.4.16), encoded by 476272.5.peg.2479.
- 0.0078094 acyl carrier protein + 0.092476 Peptidoglycan polymer (n subunits) + 0.50006 L-alanine + 0.0078094 S-Adenosyl-L-methionine + 0.28827 L-arginine + 0.23468 L-asparagine + 0.23468 L-aspartate + 40.1701 ATP + 0.0078094 calcium(2+) + 0.0078094 Chloride + 0.0078094 CoA + 0.0078094 Co2+ + 0.12988 CTP + 0.0078094 Cu2+ + 0.08898 L-cysteine + 0.011747 dATP + 0.011747 dCTP + 0.011747 dGTP + DNA replication + 0.011747 dTTP + 0.0078094 FAD + 0.0078094 Fe2+ + 0.0078094 Fe3+ + 0.25601 L-glutamine + 0.25601 L-glutamate + 0.5958 Glycine + 0.001806 glycerol teichoic acid (n=45), linked, unsubstituted + 0.001806 glycerol teichoic acid (n=45), linked, D-ala substituted + 0.001806 glycerol teichoic acid (n=45), linked, glucose substituted + 0.2091 GTP + 34.7965 H2O + 0.092623 L-histidine + 0.28255 L-isoleucine + 0.0078094 potassium + 0.43866 L-leucine + 0.33355 L-lysine + 0.14934 L-methionine + 0.0078094 magnesium + 0.0078094 Mn2+ + 0.0078094 NAD+ + 0.0078094 NADP+ + 0.18056 L-phenylalanine + 0.21543 L-proline + Protein biosynthesis + 0.0078094 Pyridoxal 5-phosphate + 0.0078094 Riboflavin + RNA transcription + 0.2097 L-serine + 0.0078094 sulfate + 0.001885 minor teichoic acid (acetylgalactosamine glucose phosphate, n=30) + 0.001806 teichuronic acid (GlcA + GalNac, 45 repeating unit) + 0.24665 L-threonine + 0.055157 L-tryptophan + 0.13425 L-tyrosine + 0.092476 Undecaprenyl diphosphate + 0.001806 UDP-D-glucuronate + 0.14027 UTP + 0.4116 L-valine + 0.0078094 Zinc -> 0.092476 Peptidoglycan polymer (n-1 subunits) + 40 ADP + 0.0078094 apoprotein + Produced biomass + 40 H+ + 39.9922 phosphate + 0.6024 Diphosphate in the cytosol. biomass525, no gene assigned.
- Reduced thioredoxin + thiosulfate(2-) + O-Acetyl-L-homoserine <-> Sulfite + Oxidized thioredoxin + Acetate + H+ + L-homocysteine in the cytosol. O-Acetyl-L-homoserine acetate-lyase (EC 2.5.1.49), encoded by 476272.5.peg.1528 or 476272.5.peg.1782.
- Peptide-L-methionine + H2O + Oxidized thioredoxin <-> Peptide-L-methionine (R)-S-oxide + Reduced thioredoxin in the cytosol. Peptide-methionine thioredoxin-disulfide S-oxidoreductase, encoded by 476272.5.peg.3245.